Cardiolipin Biosynthesis CL(i-13:0/20:0/20:0/23:0) (PW334692)

Organism: Mus musculus
Category: Metabolic
Propagated by homology from PW247940

Description
Cardiolipin (CL) is an important component of the inner mitochondrial membrane where it constitutes about 20% of the total lipid composition. It is essential for the optimal function of numerous enzymes that are involved in mitochondrial energy metabolism (Wikipedia). Cardiolipin biosynthesis occurs mainly in the mitochondria, but there also exists an alternative synthesis route for CDP-diacylglycerol that takes place in the endoplasmic reticulum. This second route may supplement this pathway. All membrane-localized enzymes are coloured dark green in the image. First, dihydroxyacetone phosphate (or glycerone phosphate) from glycolysis is used by the cytosolic enzyme glycerol-3-phosphate dehydrogenase [NAD(+)] to synthesize sn-glycerol 3-phosphate. Second, the mitochondrial outer membrane enzyme glycerol-3-phosphate acyltransferase esterifies an acyl-group to the sn-1 position of sn-glycerol 3-phosphate to form 1-acyl-sn-glycerol 3-phosphate (lysophosphatidic acid or LPA). Third, the enzyme 1-acyl-sn-glycerol-3-phosphate acyltransferase converts LPA into phosphatidic acid (PA or 1,2-diacyl-sn-glycerol 3-phosphate) by esterifying an acyl-group to the sn-2 position of the glycerol backbone. PA is then transferred to the inner mitochondrial membrane to continue cardiolipin synthesis. Fourth, magnesium-dependent phosphatidate cytidylyltransferase catalyzes the conversion of PA into CDP-diacylglycerol. Fifth, CDP-diacylglycerol--glycerol-3-phosphate 3-phosphatidyltransferase synthesizes phosphatidylglycerophosphate (PGP). Sixth, phosphatidylglycerophosphatase and protein-tyrosine phosphatase dephosphorylates PGP to form phosphatidylglycerol (PG). Last, cardiolipin synthase catalyzes the synthesis of cardiolipin by transferring a phosphatidyl group from a second CDP-diacylglycerol to PG. It requires a divalent metal cation cofactor.

Reactions among these elements
1. Dihydroxyacetone phosphate + NADH => Glycerol 3-phosphate + NAD; catalyst: Glycerol-3-phosphate dehydrogenase [NAD(+)], cytoplasmic (Gpd1)
2. Isotridecanoyl-CoA + Glycerol 3-phosphate => Coenzyme A + LysoPA(i-13:0/0:0); catalyst: Glycerol-3-phosphate acyltransferase

Proteins
Glycerol-3-phosphate dehydrogenase [NAD(+)], cytoplasmic (Gpd1, P13707); Glycerol-3-phosphate dehydrogenase [NAD(+)], cytoplasmic (Gpd1, Q5DTS5); 1-Acyl-sn-glycerol-3-phosphate acyltransferase epsilon (Agpat5, Q9D1E8); 1-acyl-sn-glycerol-3-phosphate acyltransferase epsilon (Agpat5, Q8CGN6); Phosphatidate cytidylyltransferase 2 (Cds2, Q99L43); Phosphatidate cytidylyltransferase 2 (Cds2, Q6NSU1); CDP-diacylglycerol--glycerol-3-phosphate 3-phosphatidyltransferase, mitochondrial (Pgs1, Q8BHF7); CDP-diacylglycerol--glycerol-3-phosphate 3-phosphatidyltransferase, mitochondrial (Pgs1, Q8R4R7); Phosphatidylglycerophosphatase and protein-tyrosine phosphatase 1 (Ptpmt1, Q66GT5); Phosphatidylglycerophosphatase and protein-tyrosine phosphatase 1 (Ptpmt1, Q9D622); Glycerol-3-phosphate acyltransferase; Cardiolipin synthase

Genes in the diagram
Gpam, Crls1

Metabolites
Coenzyme A; Cytidine monophosphate; Cytidine triphosphate; Dihydroxyacetone phosphate; Eicosanoyl-CoA; Glycerol 3-phosphate; Hydrogen Ion; Isotridecanoyl-CoA; LysoPA(i-13:0/0:0); NAD; NADH; PG(16:0/16:0); Phosphate; Pyrophosphate; Water